De Novo Triacylglycerol Biosynthesis TG(16:1(9Z)/22:5(7Z,10Z,13Z,16Z,19Z)/18:2(9Z,12Z)) (SMP0154670)

Organism: Bos taurus
Category: Metabolite Pathway / Metabolic
Propagated by homology from SMP0021634

Description
A triglyceride (TG, triacylglycerol, TAG, or triacylglyceride) is an ester derived from glycerol and three fatty acids. Triglycerides are the main constituents of body fat in humans and other animals, as well as vegetable fat. They are also present in the blood to enable the bidirectional transference of adipose fat and blood glucose from the liver, and are a major component of human skin oils. (Wikipedia) De novo biosynthesis of triglycerides is also known as the phosphatidic acid pathway, and it is mainly associated with the liver and adipose tissue. All membrane-localized enzymes are coloured dark green in the image. First, dihydroxyacetone phosphate (or glycerone phosphate) from glycolysis is used by the cytosolic enzyme glycerol-3-phosphate dehydrogenase [NAD(+)] to synthesize sn-glycerol 3-phosphate. Second, the mitochondrial outer membrane enzyme glycerol-3-phosphate acyltransferase esterifies an acyl-group to the sn-1 position of sn-glycerol 3-phosphate to form 1-acyl-sn-glycerol 3-phosphate (lysophosphatidic acid or LPA). The next three steps are localized to the endoplasmic reticulum membrane. The enzyme 1-acyl-sn-glycerol-3-phosphate acyltransferase converts LPA into phosphatidic acid (1,2-diacyl-sn-glycerol 3-phosphate) by esterifying an acyl-group to the sn-2 position of the glycerol backbone. Next, magnesium-dependent phosphatidate phosphatase catalyzes the conversion of phosphatidic acid into diacylglycerol. Last, the enzyme diacylglycerol O-acyltransferase synthesizes triacylglycerol from diacylglycerol and a fatty acyl-CoA.

References
PMID 16305752, PMID 16276094, PMID 11860120, PMID 19393038, PMID 11827942, PMID 12077321